# Phenylalanine metabolism - Campylobacter fetus subsp. venerealis cfvi03/293
KEGG pathway cfv00360
Organism: Campylobacter fetus subsp. venerealis cfvi03/293 (Prokaryotes > Bacteria > Campylobacterota > Campylobacter)
Derived from the reference map by orthology, which does not show that the pathway is active here.
Class: Metabolism > Amino acid metabolism

Reactions
  Phenylpyruvate <=> L-Phenylalanine. L-Phenylalanine + 2-Oxoglutarate <=> Phenylpyruvate + L-Glutamate (R00694, EC 2.6.1.1, 2.6.1.9). Catalysed by aspartate aminotransferase: aspB (CFVI03293_0855); histidinol-phosphate aminotransferase: hisC (CFVI03293_0268).
  D-Phenylalanine <=> Phenylpyruvate. D-Phenylalanine + 2-Oxoglutarate <=> Phenylpyruvate + D-Glutamate (R01582, EC 2.6.1.21). Catalysed by D-alanine transaminase: CFVI03293_0561.

Compounds on the reference map, across all species
Pyruvate; Acetyl-CoA; Succinate; L-Phenylalanine; L-Tyrosine; Acetaldehyde; Succinyl-CoA; Fumarate; Phenylpyruvate; trans-Cinnamate; Benzoyl-CoA; Phenylacetyl-CoA; 2-Hydroxy-2,4-pentadienoate; Phenylacetaldehyde; 4-Hydroxyphenylacetate; 3-(2-Hydroxyphenyl)propanoate; trans-2-Hydroxycinnamate; alpha-Oxo-benzeneacetic acid; 3-Oxoadipyl-CoA; D-Phenylalanine; 2-Phenylacetamide; 2-Hydroxy-3-phenylpropenoate; N-Acetyl-L-phenylalanine; 4-Hydroxy-2-oxopentanoate; 3-(2,3-Dihydroxyphenyl)propanoate; Phenylacetylglutamine; 2-Hydroxy-6-oxonona-2,4-diene-1,9-dioate; Phenethylamine; 3-Hydroxyphenylacetate; Phenylacetylglycine; Phenyllactate; Phenylpropanoate; 2-Hydroxyphenylacetate; Phenylethyl alcohol; 2,6-Dihydroxyphenylacetate; Phenylacetic acid; 3-(3-Hydroxyphenyl)propanoic acid; cis-3-(Carboxy-ethyl)-3,5-cyclo-hexadiene-1,2-diol; trans-3-Hydroxycinnamate; cis-3-(3-Carboxyethenyl)-3,5-cyclohexadiene-1,2-diol; trans-2,3-Dihydroxycinnamate; 2-Hydroxy-6-ketononatrienedioate; 5-Carboxy-2-pentenoyl-CoA; (3S)-3-Hydroxyadipyl-CoA; Phenylglyoxylyl-CoA; 3-Oxo-5,6-dehydrosuberyl-CoA; 3-Oxo-5,6-dehydrosuberyl-CoA semialdehyde; 2-Oxepin-2(3H)-ylideneacetyl-CoA; 2-(1,2-Epoxy-1,2-dihydrophenyl)acetyl-CoA; Polyporic acid

Related pathways
  Glycolysis / Gluconeogenesis; Citrate cycle (TCA cycle); Tyrosine metabolism; Phenylalanine, tyrosine and tryptophan biosynthesis
